One subsystem of Gut microbiome atlas model msp_0955, a genome-scale metabolic model of [Firmicutes] bacterium CAG:345 (metagenomic species pangenome msp_0955): 4 reactions.
The model file names no subsystems; reactions are grouped by the subsystem or pathway that their identifiers have in BiGG, VMH, KEGG or MetaCyc, so a group may be only a fragment of its pathway.

1. pyrimidine phosphatase, EC 3.1.3.-
   H2O + 5-Amino-6--5-phosphoribitylaminouracil → Phosphate + H+ + 4--1-D-Ribitylamino-5-aminouracil  (cytosol)

2. ATP:FMN adenylyltransferase, EC 2.7.7.2
   ATP + FMN → PPi + FAD  (cytosol)

3. Riboflavin-5-phosphate phosphohydrolase (acid optimum), EC 3.1.3.2
   H2O + FMN → Phosphate + H+ + Riboflavin  (cytosol)

4. ATP:riboflavin 5'-phosphotransferase, EC 2.7.1.26
   ATP + Riboflavin → ADP + FMN  (cytosol)

Subsystem: Riboflavin metabolism